Histidine metabolism in Homo sapiens
Subsystem of Naive_SpecificModel_matlab (HelikarLab/COMO), a genome-scale metabolic model of Homo sapiens. It holds 7 reactions and 11 genes.

1. Formation of Methyl-Histidine (3MHISc), EC 2.1.1.-
   S-Adenosyl-L-Methionine + L-Histidine <-> 3-Methylhistidine + S-Adenosyl-L-Homocysteine + H+  (cytoplasm)
   Note: smiley solution for gap filling. One proton added to product side for mass and charge balancing.

2. HISD, EC 4.3.1.3
   L-Histidine -> Ammonium + Urocanate  (cytoplasm)
   Genes: HAL

3. Formation of Homocarnosine (HMCARNc), EC 6.3.2.11
   4-Aminobutanoate + ATP + L-Histidine -> AMP + H+ + Homocarnosine + Diphosphate  (cytoplasm)
   Note: smiley solution for gap filling. One proton added to product side for mass and charge balancing.

4. Imidazole acetaldeyde dehydrogenase (IMACTD), EC 1.2.1.3
   H2O + Imidazole-4-Acetaldehyde + NAD+ -> 2 H+ + Imidazol-4-Ylacetate + NADH  (cytoplasm)
   Genes: ALDH1A1 or ALDH1A2 or ALDH3A2 or ALDH9A1 or ALDH7A1
   Note: SAB 2 H's on RHS are there to balance--not certain. enzymatic assay shows substrate used by aldehyde dehydrogenase in human liver

5. 3-Methylimidazole acetaldehyde:NAD+ oxidoreductase (MACOXO), EC 1.2.1.5
   1-Methylimidazole-4-Acetaldehyde + H2O + NAD+ -> 3-Methylimidazoleacetic Acid + 2 H+ + NADH  (cytoplasm)
   Genes: ALDH3A1 or ALDH3B1 or MAOB or ALDH3B2 or ALDH1A3
   Note: SAB added 2 h to balance--not certain

6. RE3629 (RE3629C), EC 3.1.2.2
   S-[2-Carboxy-1-(1 H-Imidazol-4-Yl)Ethyl]-L-Cysteine + Acetyl Coenzyme A -> N-Acetyl-S-[2-Carboxy-1-(1 H-Imidazol-4-Yl)Ethyl]-L-Cysteine + CoA + H+  (cytoplasm)

7. RE3630C, EC 3.1.2.2
   N-Acetyl-S-[2-Carboxy-1-(1 H-Imidazol-4-Yl)Ethyl]-L-Cysteine + H2O <-> S-[2-Carboxy-1-(1 H-Imidazol-4-Yl)Ethyl]-L-Cysteine + Acetate  (cytoplasm)

Genes: HAL, ALDH1A1, ALDH1A2, ALDH3A2, ALDH9A1, ALDH7A1, ALDH3A1, ALDH3B1, MAOB, ALDH3B2, ALDH1A3